Exchange and demand reactions in Escherichia coli str. K-12 substr. MG1655
Subsystem of b2276_del (aarthi31/MetQuest-OLD), a genome-scale metabolic model of Escherichia coli str. K-12 substr. MG1655. It holds 302 reactions.

Boundary reactions, cytosol, leaves the system: Aminoacetaldehyde; 4 hydroxy 5 methyl 3 2H furanone; Oxamate.
Boundary reactions, extra_organism, leaves the system: R Propane 1 2 diol; S Propane 1 2 diol; 1 4 alpha D glucan; 1 5 Diaminopentane; 2 3 Cyclic AMP; 2 3 Cyclic CMP; 2 3 Cyclic GMP; 2 3 Cyclic UMP; 2 3 diaminopropionate; meso 2 6 Diaminoheptanedioate; 2 Dehydro 3 deoxy D gluconate; 3 4 Dihydroxyphenylacetaldehyde; 3 AMP; 3 cmp; 3 GMP; 3 hydroxycinnamic acid; 3 3 hydroxy phenyl propionate; 3 UMP; 4 Aminobutanoate; 4 Hydroxyphenylacetaldehyde; 5 Dehydro D gluconate; L alanine D glutamate meso 2 6 diaminoheptanedioate D alanine; L alanine D glutamate meso 2 6 diaminoheptanedioate; Acetate; Acetoacetate; Acetaldehyde; N Acetyl D galactosamine 1 phosphate; N Acetyl D galactosamine; N Acetyl D glucosamine 1 phosphate; N Acetyl D glucosamine; N Acetyl D mannosamine; N Acetylmuramate; N Acetylneuraminate; 4 Amino 4 deoxy L arabinose modified core oligosaccharide lipid A; O Acetyl L serine; Adenine; Adenosine; Adenosylcobalamin; silver; Agmatine; 2 Oxoglutarate; beta Alanine; D Alanine; L Alanine; D Alanyl D alanine; D Allose; Allantoin; AMP; N Acetyl D glucosamine anhydrous N Acetylmuramic acid; L Arabinose; aerobactin minus Fe3; Aerobactin; L Arginine; L Ascorbate; L Asparagine; arsenite; L Aspartate; Butyrate n C40; butanesulfonate; Cobinamide; Cadmium; Cys Gly; Choline; Citrate; CMP; core oligosaccharide lipid A; coprogen; coprogen unloaded no Fe III; L Carnitine; Cytosine; Cu; Hydrogen cyanide CHN; Cyanate CNO; D Cysteine; L Cysteine; Cytidine; Deoxyadenosine; dAMP; Decanoate n C100; dCMP; Deoxycytidine; Dodecanoate n C120; dGMP; Deoxyguanosine; Dihydroxyacetone; dIMP; Deoxyinosine; Dimethyl sulfide; Dimethyl sulfoxide; Dopamine; dTMP; dUMP; Deoxyuridine; enterobacterial common antigen x4 core oligosaccharide lipid A; phosphoethanolamine KDO 2 lipid A; Enterochelin; Ethanolamine; ethanesulfonate; Ethanol; D Fructose 6 phosphate; Formaldehyde; Fe III dicitrate; ferric 2 3 dihydroxybenzoylserine; Fe III hydroxamate; Fe III hydoxamate unloaded; Ferrichrome; Ferrichrome minus Fe III; Fe enterobactin; ferroxamine; ferroxamine minus Fe 3; Formate; D Fructose; fructoselysine; D Fructuronate; L Fucose; Fumarate; D Glucose 1 phosphate; sn Glycero 3 phosphocholine; sn Glycero 3 phosphoethanolamine; Glycerophosphoglycerol; sn Glycero 3 phospho 1 inositol; Glycerophosphoserine; D Glucose 6 phosphate; alpha D Galactose 1 phosphate; beta D Galactose; D Galactose; D Galactarate; D Galactonate; L Galactonate; Galactitol; D Galacturonate; D Glucosamine 6 phosphate; D Glucosamine; gamma butyrobetaine; GDP; D Gluconate; D Glucarate; D Glucuronate 1 phosphate; D Glucuronate; L Glutamine; L Glutamate; Glycine; D Glyceraldehyde; Glycine betaine; Glycerol 2 phosphate; Glycerol 3 phosphate; R Glycerate; Glycerol; Glycolate; GMP.
Boundary reactions, extra_organism, leaves the system: Guanosine; Oxidized glutathione; Reduced glutathione; GTP; Guanine; H2; Hydrogen peroxide; Hydrogen sulfide; hepta acylated core oligosaccharide lipid A E coli; hepta acylated KDO 2 lipid A; Hexadecanoate n C160; Hexadecenoate n C161; Hg2; L Histidine; L Homoserine; Hexanoate n C60; Hypoxanthine; L Idonate; L Isoleucine; IMP; Indole; myo Inositol; Inosine; Isethionic acid; KDO 2 lipid IV A; D Lactate; L Lactate; Lactose; L Leucine; cold adapted KDO 2 lipid A; KDO 2 lipid A; L Lysine; L Lyxose; D Malate; L Malate; Maltose; Maltohexaose; Maltopentaose; Maltotriose; Maltotetraose; D Mannose 6 phosphate; D Mannose; 2 alpha D Mannosyl D glycerate; Melibiose; D Methionine; L Methionine; L methionine R sulfoxide; L Methionine Sulfoxide; myo Inositol hexakisphosphate; S Methyl L methionine; D Mannitol; methanesulfonate; Nitrous oxide; Nicotinate; nickel; NMN; Nitrite; Nitrate; Nitric oxide NO; O16 antigen x4 core oligosaccharide lipid A; Superoxide anion; octadecanoate n C180; octadecenoate n C181; octanoate n C80; Ornithine; Orotate; Phenylacetaldehyde; Phenethylamine; L Phenylalanine; Protoheme; R Pantothenate; Propionate n C30; Propanal; Phenylpropanoate; Phosphonate; L Proline; L Prolinylglycine; psicoselysine; O Phospho L serine; Putrescine; Pyruvate; alpha D Ribose 5 phosphate; D Ribose; L Rhamnose; D Sorbitol; D Serine; L Serine; Shikimate; sulfur dioxide; Sulfite; Spermidine; Succinate; Sucrose; sulfoacetate; L tartrate; Taurine; Thiocyanate CNS; Thiamin; L Threonine; L Threonine O 3 phosphate; Thymine; Thymidine; trimethylamine; Trimethylamine N oxide; Trehalose; L Tryptophan; Thiosulfate; tetradecanoate n C140; tetradecenoate n C141; Tyramine; L Tyrosine; Phosphotyrosine; UDP N acetyl D glucosamine; UDP N acetyl D galactosamine; UDPglucose; UDPgalactose; UDP D glucuronate; UMP; Uracil; Urea; Uridine; L Valine; Xanthine; Xanthosine 5 phosphate; Xanthosine; D Xylose; L Xylulose.
Boundary reactions, extra_organism, both ways: Calcium; Cob I alamin; Chloride; CO2; Co2; Cu2; Fe2; Fe3; D Glucose; H2O; H; potassium; magnesium; Mn2; Molybdate; Sodium; Ammonium; O2; Phosphate; Sulfate; tungstate; Zinc.